PWY-5978, PWY-5993 in an organism or community that the file does not name
Subsystem of Generated from BioCyc Pathway/Genome Database (bernardnguyen/RetSynth), a genome-scale metabolic model of an organism or community that the file does not name. It holds 3 reactions and 2 genes.

1. rxn04447 (RXN-9578), EC 1.1.1.-
   UDP-alpha-D-glucose + NAD+ => H+ + UDP-3-dehydro-alpha-D-glucose + NADH  (CCO-CYTOSOL)
   Genes: G-10752

2. RXN-9579, EC 2.6.1.-
   UDP-3-dehydro-alpha-D-glucose + L-glutamine <=> UDP-alpha-D-kanosamine + 2-oxoglutaramate  (CCO-CYTOSOL)
   Genes: G-10753

3. RXN-9580, EC 3.1.4.-
   UDP-alpha-D-kanosamine + H2O => H+ + kanosamine + UDP  (CCO-CYTOSOL)

Genes: G-10752, G-10753